One subsystem of 1249655.3 (emmamglass/Bacterial_Pathogens_GENRE_Database), a genome-scale metabolic model of Ehrlichia chaffeensis str. Saint Vincent: 3 reactions and 3 genes.
The model file names no subsystems; reactions are grouped by the subsystem or pathway that their identifiers have in BiGG, VMH, KEGG or MetaCyc, so a group may be only a fragment of its pathway.
Identifiers like dex:HWD60_13890 are KEGG genes, often of other species, which seem to stand in for this genome's matching genes.

reaction | equation | compartment | EC | gene rule | PMID
Probable Enoyl-Coa Hydratase/Isomerase | Crotonyl-CoA + H2O <=> (S)-3-Hydroxybutyryl-CoA | cytosol | 4.2.1.-, 4.2.1.17, 4.2.1.55 | dex:HWD60_13890 | -
Long-Chain-3-Hydroxyacyl-Coa Dehydrogenase | (S)-3-Hydroxybutyryl-CoA + NAD <=> Acetoacetyl-CoA + NADH + H+ | cytosol | 1.1.1.211, 1.1.1.35 | ech:ECH_0585 | -
primary_alcohol:NAD+ oxidoreductase | 1-Alcohol + NAD <=> RCHO + NADH + H+ | cytosol | 1.1.1.1, 1.1.1.71 | myt:MYE_00095 | -

Genes: ech:ECH_0585, dex:HWD60_13890, myt:MYE_00095

Subsystem: Fatty Acid Degradation